A KEGG organism pathway
Organism: Arthrobacter sp. OVS8 (Prokaryotes > Bacteria > Bacillati > Actinomycetota)
Projected from a reference pathway through KEGG orthologs, so not all of it need apply to this organism.
Only part of this genome's gene assignments is listed here.

## Reaction sequence 1 (genes listed for only part of it)
(1) Octanoyl-[acp] => [Lipoyl-carrier protein E2]-N6-octanoyl-L-lysine. Octanoyl-[acp] + Lipoyl-carrier protein E2 <=> [Lipoyl-carrier protein E2]-N6-octanoyl-L-lysine + Acyl-carrier protein (R12427, EC 2.3.1.181). Catalysed by lipoyl(octanoyl) transferase: lipB (PJ267_05875).
(2) [Lipoyl-carrier protein E2]-N6-octanoyl-L-lysine => Enzyme N6-(dihydrolipoyl)lysine. Reaction R12423.
(3) From the substrate of step 1: Octanoyl-[acp] => [Glycine cleavage system H]-N6-octanoyl-L-lysine. Octanoyl-[acp] + Glycine cleavage system H <=> [Glycine cleavage system H]-N6-octanoyl-L-lysine + Acyl-carrier protein (R12428, EC 2.3.1.181). Catalysed by lipoyl(octanoyl) transferase: lipB.
(4) [Glycine cleavage system H]-N6-octanoyl-L-lysine => Dihydrolipoylprotein. Reaction R12424.

## Further reactions
L-Tryptophan => L-Formylkynurenine. L-Tryptophan + Oxygen <=> L-Formylkynurenine (R00678, EC 1.13.11.11). Catalysed by tryptophan 2,3-dioxygenase: kynA (PJ267_06895).
D-Glucose 1-phosphate => UDP-glucose. UTP + D-Glucose 1-phosphate <=> Diphosphate + UDP-glucose (R00289, EC 2.7.7.9). Catalysed by UTP--glucose-1-phosphate uridylyltransferase: galU (PJ267_20080).
3-Methyl-2-oxobutanoic acid => 2-Dehydropantoate. 5,10-Methylenetetrahydrofolate + 3-Methyl-2-oxobutanoic acid + H2O <=> Tetrahydrofolate + 2-Dehydropantoate (R01226, EC 2.1.2.11). Catalysed by 3-methyl-2-oxobutanoate hydroxymethyltransferase: panB (PJ267_05925).
GTP => 7,8-Dihydroneopterin 3'-triphosphate. GTP + H2O <=> 7,8-Dihydroneopterin 3'-triphosphate + Formate (R00424, EC 3.5.4.16). Catalysed by GTP cyclohydrolase IA: folE (PJ267_13225).

This pathway is Biosynthesis of cofactors - Arthrobacter sp. OVS8.
KEGG pathway arto01240
Class: Pathway map
